Glycolysis / Gluconeogenesis in an organism or community that the file does not name
Subsystem of Model Exported from COBRA Toolbox (emilpaulitz/PCM), a genome-scale metabolic model of an organism or community that the file does not name. It holds 23 reactions and 12 genes.

1. rxn00544 (R00755), EC 4.1.1.1
   ThPP, Thiamine pyrophosphate + Acetaldehyde + 0.448082 prot_standard => 2-(alpha-Hydroxyethyl)thiamine diphosphate  (chloroplast)
   Note: Evidence and GPR from Uniprot or BRENDA

2. Pyr kinase (PyrK_h_EXP_1), EC 2.7.1.40
   Adenosine 5-diphosphate + Phosphoenolpyruvate + H+, proton + 0.00453478 prot_G00074 + 0.00471312 prot_G00660 => Adenosine 5-triphosphate + Pyruvate  (chloroplast)
   Genes: ATAre_2_1G38810 and ATAre_2_3G32100

3. ATP:pyruvate,water phosphotransferase (R00199), EC 2.7.9.2
   H2O, water + Adenosine 5-triphosphate + Pyruvate + 0.448082 prot_standard => Adenosine 5-monophosphate + Orthophosphate + Phosphoenolpyruvate + 2 H+, proton  (chloroplast)
   Note: Evidence and GPR from Uniprot or BRENDA

4. Pyr kinase (PyrK_h_EXP_2), EC 2.7.1.40
   Adenosine 5-diphosphate + Phosphoenolpyruvate + H+, proton + 0.00471312 prot_G00660 + 0.00459929 prot_G01558 => Adenosine 5-triphosphate + Pyruvate  (chloroplast)
   Genes: ATAre_2_3G32100 and ATAre_2_5G51240

5. Acetate:CoA ligase (AMP-forming) (R00235), EC 6.2.1.1
   Acetate + Adenosine 5-triphosphate + CoA + 0.448082 prot_standard => Adenosine 5-monophosphate + Diphosphate, Pyrophosphate + [FA0705] CoA 2:0 [Acetyl coenzyme A]  (chloroplast)

6. ATP:D-fructose-6-phosphate 1-phosphotransferase (R00756_EXP_1), EC 2.7.1.11
   Adenosine 5-triphosphate + H+, proton + D-Fructose 6-phosphate + 0.446606 prot_G00575 => Adenosine 5-diphosphate + Fructose 1,6-bisphosphate  (chloroplast)
   Genes: ATAre_2_2G22150

7. ATP:D-fructose-6-phosphate 1-phosphotransferase (R00756_EXP_2), EC 2.7.1.11
   Adenosine 5-triphosphate + H+, proton + D-Fructose 6-phosphate + 0.226449 prot_G01260 => Adenosine 5-diphosphate + Fructose 1,6-bisphosphate  (chloroplast)
   Genes: ATAre_2_5G59710

8. pyruvate:pyruvate acetaldehydetransferase (decarboxylating); (R00006), EC 2.2.1.6
   2 Pyruvate + H+, proton + 1.04384 prot_G00939 => 2-Acetolactate + CO2, carbon dioxide  (chloroplast)
   Genes: ATAre_2_3G43920

9. 2-phospho-D-glycerate hydro-lyase (phosphoenolpyruvate-forming) (reversible) (R00658_REV), EC 4.2.1.11
   H2O, water + Phosphoenolpyruvate + 0.34968 prot_G00316 => 2-Phosphoglycerate  (chloroplast)
   Genes: ATAre_2_1G65870

10. 2-phospho-D-glycerate hydro-lyase (phosphoenolpyruvate-forming) (R00658), EC 4.2.1.11
   2-Phosphoglycerate + 0.0517983 prot_G00316 => H2O, water + Phosphoenolpyruvate  (chloroplast)
   Genes: ATAre_2_1G65870

11. acetaldehyde:NAD+ oxidoreductase (R00710), EC 1.2.1.3, 1.2.1.5
   H2O, water + Acetaldehyde + NAD+ + 0.0696447 prot_Q8W033 => Acetate + NADH + 2 H+, proton  (chloroplast)
   Genes: At4g34240
   Note: Imported from aragem model, gpr from Uniprot

12. alpha-D-Glucose 1-phosphate 1,6-phosphomutase (R00959), EC 5.4.2.2
   2 H+, proton + Glucose 1-phosphate + 0.116747 prot_G01414 => alpha-D-Glucose 6-phosphate  (chloroplast)
   Genes: ATAre_2_5G50170

13. alpha-D-Glucose 1-phosphate 1,6-phosphomutase (reversible) (R00959_REV), EC 5.4.2.2
   alpha-D-Glucose 6-phosphate + 0.0396001 prot_G01414 => 2 H+, proton + Glucose 1-phosphate  (chloroplast)
   Genes: ATAre_2_5G50170

14. acetaldehyde:NADP+ oxidoreductase (R00711), EC 1.2.1.4, 1.2.1.5
   H2O, water + NADP+ + Acetaldehyde + 0.448082 prot_standard => Acetate + NADPH + 2 H+, proton  (chloroplast)
   Note: Imported from aragem model, gpr from Uniprot

15. D-glyceraldehyde 3-phosphate:NADP+ oxidoreductase (R01058), EC 1.2.1.9, 1.2.1.90
   H2O, water + NADP+ + Glyceraldehyde 3-phosphate + 0.448082 prot_standard => NADPH + 2 H+, proton + 3-Phosphoglycerate  (chloroplast)
   Note: Imported from aragem model, gpr from Uniprot

16. D-phosphoglycerate 2,3-phosphomutase (reversible) (R01518_REV_EXP_1), EC 5.4.2.11, 5.4.2.12
   3-Phosphoglycerate + 0.016403 prot_G00357 => 2-Phosphoglycerate  (chloroplast)
   Genes: ATAre_2_1G30400

17. D-phosphoglycerate 2,3-phosphomutase (R01518_EXP_1), EC 5.4.2.11, 5.4.2.12
   2-Phosphoglycerate + 0.00271675 prot_G00357 => 3-Phosphoglycerate  (chloroplast)
   Genes: ATAre_2_1G30400

18. D-phosphoglycerate 2,3-phosphomutase (reversible) (R01518_REV_EXP_2), EC 5.4.2.11, 5.4.2.12
   3-Phosphoglycerate + 0.016358 prot_G00309 => 2-Phosphoglycerate  (chloroplast)
   Genes: ATAre_2_1G69730

19. D-phosphoglycerate 2,3-phosphomutase (R01518_EXP_2), EC 5.4.2.11, 5.4.2.12
   2-Phosphoglycerate + 0.00270929 prot_G00309 => 3-Phosphoglycerate  (chloroplast)
   Genes: ATAre_2_1G69730

20. D-glyceraldehyde-3-phosphate aldose-ketose-isomerase (R01015), EC 5.3.1.1
   Glyceraldehyde 3-phosphate + 0.00227585 prot_G00458 => glycerone phosphate  (chloroplast)
   Genes: ATAre_2_2G21030

21. D-glyceraldehyde-3-phosphate aldose-ketose-isomerase (reversible) (R01015_REV), EC 5.3.1.1
   glycerone phosphate + 0.00710571 prot_G00458 => Glyceraldehyde 3-phosphate  (chloroplast)
   Genes: ATAre_2_2G21030

22. D-glucose 1-epimerase (R01602), EC 5.1.3.3
   alpha-D-Glucose + 0.448082 prot_standard => beta-D-Glucose  (chloroplast)
   Note: Evidence and GPR from Uniprot or BRENDA

23. D-glucose 1-epimerase (reversible) (R01602_REV), EC 5.1.3.3
   beta-D-Glucose + 0.448082 prot_standard => alpha-D-Glucose  (chloroplast)
   Note: Evidence and GPR from Uniprot or BRENDA

Genes: ATAre_2_1G38810, ATAre_2_3G32100, ATAre_2_5G51240, ATAre_2_3G43920, ATAre_2_1G65870, At4g34240, ATAre_2_2G22150, ATAre_2_5G59710, ATAre_2_5G50170, ATAre_2_2G21030, ATAre_2_1G30400, ATAre_2_1G69730